Reactions with no subsystem in an organism or community that the file does not name (part 1 of 3)
Subsystem of output_orthofinder_from_CFT073 (PaulineGHG/aucomana), a genome-scale metabolic model of an organism or community that the file does not name. It holds 438 reactions and 429 genes.

- GDP-4-dehydro-α-D-rhamnose + NADPH + H+ => GDP-β-L-fucose + NADP+ in the cytosol. GDP-fucose synthetase, encoded by EC042_2289.
- an organic hydroperoxide + a reduced thioredoxin => an oxidized thioredoxin + H2O + an alcohol in the cytosol. Thiol peroxidase, encoded by EC042_1440.
- a ribonucleoside triphosphate + a reduced thioredoxin => a 2'-deoxyribonucleoside 5'-triphosphate + an oxidized thioredoxin + H2O in the cytosol. Anaerobic ribonucleoside-triphosphate reductase, encoded by EC042_4716.
- a 2'-deoxyribonucleoside 5'-triphosphate + a deoxyribonucleic acid => diphosphate + a deoxyribonucleic acid in the cytosol. DNA polymerase III, chi subunit, encoded by (EC042_4057) or (EC042_0289) or (EC042_0182) or (EC042_0063) or (EC042_4734) or (EC042_0208) or (EC042_0675) or (EC042_0508) or (EC042_2007) or (EC042_4868) or (EC042_1169).
- a deoxyribonucleic acid + H2O => a deoxyribonucleic acid + a 2'-deoxyribonucleoside 5'-monophosphate in the cytosol. Exodeoxyribonuclease I, encoded by EC042_2256.
- a 2'-deoxyribonucleoside 5'-triphosphate + a deoxyribonucleic acid => a deoxyribonucleic acid + 2 phosphate in the cytosol. DNA polymerase III, chi subunit, encoded by (EC042_4057) or (EC042_0289) or (EC042_0182) or (EC042_0063) or (EC042_4734) or (EC042_0208) or (EC042_0675) or (EC042_0508) or (EC042_2007) or (EC042_4868) or (EC042_1169).
- a deoxyribonucleic acid + H2O => a 2'-deoxyribonucleoside 5'-monophosphate in the cytosol. DNA polymerase III, delta' subunit, encoded by (EC042_4057) or (EC042_0289) or (EC042_4734) or (EC042_0208) or (EC042_0508) or (EC042_2007) or (EC042_0675) or (EC042_4868) or (EC042_1169).
- trimethylamine N-oxide + 2 a reduced c-type cytochrome + 3 H+ => trimethylamine + 2 an oxidized c-type cytochrome + H2O in the cytosol. Trimethylamine-N-oxide reductase 2 precursor, encoded by (EC042_2039) or (EC042_1073).
- a [lipoyl-carrier protein]-N6-[(R)-dihydrolipoyl]-L-lysine + NAD+ => a [lipoyl-carrier protein]-N6-[(R)-lipoyl]-L-lysine + NADH + H+ in the cytosol. Dihydrolipoamide dehydrogenase, encoded by EC042_0115.
- S-adenosyl-L-methionine + a guanosine18 in tRNA => a 2'-O-methylguanosine18 in tRNA + S-adenosyl-L-homocysteine + H+ in the cytosol. tRNA (Guanosine-2'-O-)-methyltransferase, encoded by EC042_3984.
- S-adenosyl-L-methionine + a [protein]-L-β-isoaspartate => S-adenosyl-L-homocysteine + a protein L-β-isoaspartate α-methyl ester in the cytosol. Protein-L-isoaspartate O-methyltransferase, encoded by EC042_2937.
- ATP + a [protein]-L-tyrosine => a [protein]-L-tyrosine phosphate + H+ + ADP in the cytosol. Tyrosine-protein kinase wzc, encoded by EC042_2297.
- phosphoenolpyruvate + an [HPr]-L-histidine => pyruvate + an [HPr protein]-Nπ-phospho-L-histidine in the cytosol. Phosphoenolpyruvate-protein phosphotransferase ptsP, encoded by (EC042_2625) or (EC042_2602) or (EC042_3026) or (EC042_4323).
- pyruvate + CoA + an oxidized flavodoxin + H+ <=> acetyl-CoA + CO2 + a reduced flavodoxin in the cytosol. Probable pyruvate-flavodoxin oxidoreductase, encoded by EC042_1524.
- an N-hydroxy-arylamine + acetyl-CoA => an N-acetoxyarylamine + CoA in the cytosol. N-hydroxyarylamine O-acetyltransferase, encoded by EC042_1592.
- an N-terminal L-alanyl-[S18 protein of 30S ribosome] + acetyl-CoA => an N-terminal N-acetyl-L-alanyl-[S18 protein of 30S ribosome] + CoA + H+ in the cytosol. Ribosomal-protein-alanine acetyltransferase, encoded by (EC042_4869) or (EC042_1133).
- acetyl-CoA + an aliphatic α,ω-diamine => N-acetyl-diamine + CoA + H+ in the cytosol. Spermidine N(1)-acetyltransferase, encoded by EC042_1731.
- acetyl-CoA + a β-D-galactoside => a 6-acetyl-β-D-galactoside + CoA in the cytosol. Galactoside O-acetyltransferase, encoded by EC042_0379.
- maltose + acetyl-CoA => 6-O-acetyl-α-D-glucopyranosyl-(1→4)-D-glucose + CoA in the cytosol. Maltose O-acetyltransferase, encoded by EC042_0496.
- an N-terminal L-alanyl-[S5 protein of 30S ribosome] + acetyl-CoA => an N-terminal N-acetyl-L-alanyl-[S5 protein of 30S ribosome] + CoA + H+ in the cytosol. Ribosomal-protein-alanine acetyltransferase, encoded by (EC042_4869) or (EC042_1133).
- acetyl-CoA + propane-1,3-diamine => N-(3-aminopropyl)acetamide + CoA + H+ in the cytosol. Spermidine N(1)-acetyltransferase, encoded by EC042_1731.
- acetyl-CoA + a [protein]-L-cysteine <=> a [protein] S-acetyl-L-cysteine + CoA in the cytosol. Probable acetyl-CoA acetyltransferase, encoded by (EC042_3042) or (EC042_2465) or (EC042_2582) or (EC042_4223).
- a [protein] S-acetyl-L-cysteine + acetyl-CoA <=> acetoacetyl-CoA + a [protein]-L-cysteine in the cytosol. Probable acetyl-CoA acetyltransferase, encoded by (EC042_3042) or (EC042_2465) or (EC042_2582) or (EC042_4223).
- an O6-methylguanine in DNA + a [protein]-L-cysteine => a guanine in DNA + a [protein]-S-methyl-L-cysteine in the cytosol. Methylated-DNA--protein-cysteine methyltransferase, encoded by (EC042_2454) or (EC042_1452).
- an O4-methylthymine in DNA + a [protein]-L-cysteine => a thymine in DNA + a [protein]-S-methyl-L-cysteine in the cytosol. Methylated-DNA--protein-cysteine methyltransferase, encoded by (EC042_2454) or (EC042_1452).
- L-methionine + acetyl-CoA => N-acetyl-L-methionine + CoA + H+ in the cytosol. Amino-acid acetyltransferase, encoded by EC042_3014.
- acetyl-CoA + spermidine => N8-acetylspermidine + H+ + CoA in the cytosol. spermidine N8-acetyltransferase, encoded by EC042_1731.
- S-adenosyl-L-methionine + an inactive ribonucleoside triphosphate reductase + a reduced flavodoxin => an active ribonucleoside triphosphate reductase + 5'-deoxyadenosine + L-methionine + a flavodoxin semiquinone + H+ in the cytosol. anaerobic ribonucleoside-triphosphate reductase activating enzyme, encoded by EC042_4715.
- O-succinyl-L-homoserine + methanethiol <=> L-methionine + succinate + H+ in the cytosol. Cystathionine gamma-synthase, encoded by EC042_4313.
- caldariellaquinone + succinate => caldariellaquinol + fumarate in the cytosol. Succinate dehydrogenase flavoprotein subunit, encoded by (EC042_0741) or (EC042_4629) or (EC042_0742) or (EC042_4630).
- L-aspartate + fumarate => H+ + 2-iminosuccinate + succinate in the cytosol. L-aspartate : fumarate oxidoreductase (deaminating), encoded by EC042_2778.
- menaquinone-9 + succinate => menaquinol-9 + fumarate in the cytosol. Succinate dehydrogenase flavoprotein subunit, encoded by (EC042_0741) or (EC042_4629) or (EC042_0742) or (EC042_4630).
- 2 menaquinol-9 [cytosol] + dioxygen [extracellular] => 2 menaquinone-9 [cytosol] + 2 H2O [extracellular]. Cytochrome BD-II oxidase, encoded by (EC042_1064) or (EC042_1063).
- menaquinone-9 [cytosol] + 2 H+ [extracellular] + succinate [cytosol] => menaquinol-9 [cytosol] + fumarate [cytosol] + 2 H+ [cytosol]. Succinate dehydrogenase flavoprotein subunit, encoded by (EC042_0741) or (EC042_4629) or (EC042_0742) or (EC042_4630).
- menaquinone-9 + sn-glycerol 3-phosphate => menaquinol-9 + glycerone phosphate in the cytosol. Aerobic glycerol-3-phosphate dehydrogenase, encoded by (EC042_2486) or (EC042_2485) or (EC042_2484) or (EC042_3686).
- glycerone phosphate => methylglyoxal + phosphate in the cytosol. Methylglyoxal synthase, encoded by EC042_1049.
- L-aspartate + dioxygen + glycerone phosphate => H+ + quinolinate + phosphate + hydrogen peroxide + 2 H2O in the cytosol. Quinolinate synthetase A, encoded by EC042_0770.
- D-sedoheptulose 1-phosphate <=> glycerone phosphate + D-erythrose in the cytosol. Fructose-bisphosphate aldolase class II, encoded by (EC042_3134) or (EC042_2329).
- menaquinone-9 [cytosol] + 5 H+ [cytosol] + NADH [cytosol] => 4 H+ [extracellular] + menaquinol-9 [cytosol] + NAD+ [cytosol]. NADH dehydrogenase I, encoded by (EC042_2519) or (EC042_2521) or (EC042_2522) or (EC042_1179) or (EC042_2526) or (EC042_2520) or (EC042_2527) or (EC042_2518) or (EC042_2525) or (EC042_2528) or (EC042_2517) or (EC042_2523) or (EC042_2529) or (EC042_2524).
- menaquinone-9 + (S)-malate => menaquinol-9 + oxaloacetate in the cytosol. Malate:quinone oxidoreductase, encoded by EC042_2451.
- D-tartrate <=> H2O + oxaloacetate in the cytosol. Fumarate hydratase class I, anaerobic, encoded by EC042_4487.
- glycolyl-CoA + H2O + oxaloacetate => 1,2-dihydroxypropane-1,2,3-tricarboxylate + CoA + H+ in the cytosol. Citrate synthase, encoded by EC042_0737.
- O-succinyl-L-homoserine + hydrogen sulfide <=> H+ + L-homocysteine + succinate in the cytosol. Cystathionine gamma-synthase, encoded by EC042_4313.
- methylcob(III)alamin-[methionine synthase] + L-homocysteine => cob(I)alamin-[methionine synthase] + L-methionine + H+ in the cytosol. 5-methyltetrahydrofolate--homocysteine methyltransferase, encoded by EC042_4381 and EC042_0756.
- a 5-methyltetrahydrofolate + cob(I)alamin-[methionine synthase] + H+ => a tetrahydrofolate + methylcob(III)alamin-[methionine synthase] in the cytosol. 5-methyltetrahydrofolate--homocysteine methyltransferase, encoded by EC042_4381 and EC042_0756.
- succinate + ubiquinone-6 => ubiquinol-6 + fumarate in the cytosol. Succinate dehydrogenase flavoprotein subunit, encoded by (EC042_0741) or (EC042_4629) or (EC042_0742) or (EC042_4630).
- a [formate C acetyltransferase]-glycine + S-adenosyl-L-methionine + a reduced flavodoxin => a [formate C acetyltransferase]-glycin -2-yl radical + 5'-deoxyadenosine + L-methionine + a flavodoxin semiquinone + H+ in the cytosol. Anaerobic ribonucleoside-triphosphate reductase activating protein, encoded by (EC042_0992) or (EC042_0913) or (EC042_4715).
- H+ + pyruvate + thiamine diphosphate => CO2 + 2-(α-hydroxyethyl)thiamine diphosphate in the cytosol. pyruvate:thiamin diphosphate acetaldehydetransferase (decarboxylating), encoded by (EC042_0113) or (EC042_0963).
- 2-(α-hydroxyethyl)thiamine diphosphate + a [pyruvate dehydrogenase E2 protein] N6-lipoyl-L-lysine => a [pyruvate dehydrogenase E2 protein] N6-S-acetyldihydrolipoyl-L-lysine + thiamine diphosphate in the cytosol. 2-(α-hydroxyethyl)-TPP:[dihydrolipoyllysine-residue acetyltransferase]-lipoyllysine acetyltransferase, encoded by (EC042_0113) or (EC042_0963).
- 2 S-adenosyl-L-methionine + dethiobiotin + a sulfurated + 2 a reduced [2Fe-2S] ferredoxin => an unsulfurated + biotin + 2 5'-deoxyadenosine + 2 L-methionine + 2 an oxidized [2Fe-2S] ferredoxin in the cytosol. Biotin synthase, encoded by EC042_0858.
- RNase II degradation substrate mRNA + H2O => a nucleoside 5'-monophosphate in the cytosol. Exoribonuclease II, encoded by EC042_1412.
- a nucleoside 5'-monophosphate + H2O => a nucleoside + phosphate in the cytosol. Acid phosphatase surE, encoded by (EC042_4424) or (EC042_2938).
- a double-stranded oligonucleotide + H2O => a nucleoside 5'-monophosphate in the cytosol. Oligoribonuclease, encoded by EC042_4637.
- a tRNA precursor + H2O => a tRNA + a nucleoside 5'-monophosphate in the cytosol. Ribonuclease D, encoded by EC042_1969.
- a double stranded DNA + H2O => a 5'-phosphooligonucleotide in the cytosol. Endonuclease I precursor, encoded by EC042_3152.
- DNA combined with exogenous DNA to form a recombinational junction + H2O => resolution of recombinational junction formation of two intact strands in the cytosol. Crossover junction endodeoxyribonuclease rusA, encoded by (EC042_0819) or (EC042_2030).
- RNase E degradation substrate mRNA + H2O => an mRNA fragment in the cytosol. Ribonuclease E, encoded by EC042_1153.
- RNase III mRNA processing substrate + 2 H2O => RNase III processing product mRNA + 2 an mRNA fragment in the cytosol. Ribonuclease D, encoded by (EC042_2771) or (EC042_1969).
- a RNA-DNA hybrid + H2O => DNA + a nucleoside 5'-monophosphate in the cytosol. Ribonuclease HII, encoded by (EC042_0207) or (EC042_0181).
- a [protein] (L-serine/L-threonine) phosphate + H2O => a [protein] Ser/Thr + phosphate in the cytosol. Serine/threonine protein phosphatase 1, encoded by (EC042_2930) or (EC042_2003).
- a peptidoglycan + H2O => a N-acetylmuramoyl-pentapeptide-diphosphoundecaprenol + N-Acetyl-D-glucosamine in the cytosol. Probable bifunctional chitinase/lysozyme precursor, encoded by (EC042_2175) or (EC042_2175) or (EC042_1487).
- a β-D-galactoside + H2O => a non galactosylated galactose acceptor + Galactose in the cytosol. Evolved beta-galactosidase alpha-subunit, encoded by (EC042_3369) or (EC042_0381).
- a globotriosylceramide + H2O => a lactosylceramide + Galactose in the cytosol. Alpha-galactosidase, encoded by EC042_4485.
- an N-acetyl-β-D-hexosaminide + H2O => an N-acetyl-β-D-hexosamine + an alcohol in the cytosol. Beta-hexosaminidase, encoded by EC042_1177.
- an alkylated DNA + H2O => a DNA containing an apurinic/apyrimidinic site + an alkylated nucleobase in the cytosol. DNA-3-methyladenine glycosylase II, encoded by EC042_2307.
- a DNA containing an apurinic/apyrimidinic site + H2O => a 2'-deoxyribonucleoside 5'-monophosphate + H+ in the cytosol. Endonuclease V, encoded by EC042_4365.
- a DNA containing an apurinic/apyrimidinic site => a 3'-terminal unsaturated sugar + a 5'-phospho-[DNA] + H+ in the cytosol. Endonuclease III, encoded by EC042_1802.
- a [DNA]-3'-hydroxyl + a 5'-phospho-[DNA] + NAD+ => a deoxyribonucleic acid + AMP + β-nicotinamide D-ribonucleotide + H+ in the cytosol. DNA ligase, encoded by EC042_2620.
- a [DNA ligase]-N6-(5'-adenylyl)-L-lysine + a 5'-phospho-[DNA] + 2 H+ => an adenosine-5'-diphospho-5'-[DNA] + a [DNA ligase]-L-lysine in the cytosol. DNA ligase, encoded by EC042_2620.
- an adenosine-5'-diphospho-5'-[DNA] + a [DNA]-3'-hydroxyl => a deoxyribonucleic acid + AMP + H+ in the cytosol. DNA ligase, encoded by EC042_2620.
- NAD+ + a [DNA ligase]-L-lysine => a [DNA ligase]-N6-(5'-adenylyl)-L-lysine + β-nicotinamide D-ribonucleotide + 2 H+ in the cytosol. DNA ligase, encoded by EC042_2620.
- a ring-opened 7-methylguanine in DNA + H2O => 2,6-diamino-4-hydroxy-5-(N-methyl)formamidopyrimidine + a 5'-phospho-[DNA] + a [DNA]-nucleotide-3'-phosphate + 4-oxo-2-pentenal + 2 H+ in the cytosol. Formamidopyrimidine-DNA glycosylase, encoded by EC042_3942.
- H2O + a peptide with an N-terminal Xaa-L-proline => H+ + a proteinogenic amino acid + a peptide with an N-terminal L-proline in the cytosol. Cytosol aminopeptidase, encoded by (EC042_4735) or (EC042_3119).
- L-ornithine + a 2-oxo carboxylate <=> a proteinogenic amino acid + L-glutamate-5-semialdehyde in the cytosol. Probable ornithine aminotransferase, encoded by EC042_3366.
- a peptide with an N-terminal L-methionine + H2O => L-methionine + a peptide in the cytosol. Methionine aminopeptidase, encoded by EC042_0166.
- a peptide with an N-terminal L-alanine + H2O => L-alanine + a peptide in the cytosol. Aminopeptidase N, encoded by (EC042_1198) or (EC042_1023).
- L-glutamate + L-alanine + ATP => γ-L-glutamyl-D-alanine + ADP + phosphate + H+ in the cytosol. Glutamate--cysteine ligase, encoded by EC042_2885.
- glycine + γ-L-glutamyl-D-alanine + ATP => norophthalmate + ADP + phosphate + H+ in the cytosol. Glutathione synthetase, encoded by EC042_3154.
- a tripeptide + H2O => a proteinogenic amino acid + a dipeptide in the cytosol. Peptidase T, encoded by EC042_1198.
- a peptide with an N-terminal Xaa-L-proline + H2O => a proteinogenic amino acid + a peptide with an N-terminal L-proline + H+ in the cytosol. Xaa-Pro aminopeptidase, encoded by EC042_3119.
- a dipetide with an N-terminal L-aspartate + H2O => L-aspartate + a proteinogenic amino acid in the cytosol. Peptidase E, encoded by EC042_4383.
- a dipeptide with a C-terminal L-proline + H2O => a proteinogenic amino acid + L-proline in the cytosol. Xaa-Pro dipeptidase, encoded by EC042_4225.
- a peptidyl-dipeptidase Dcp substrate + H2O => a peptide + a dipeptide in the cytosol. Peptidyl-dipeptidase dcp, encoded by EC042_1670.
- N-acetyl-D-glucosaminyl-N-acetylmuramoyl-L-alanyl-D-glutamyl-6-carboxy-L-lysyl-D-alanine + H2O => N-acetyl-D-glucosaminyl-N-acetylmuramoyl-L-alanyl-D-glutamyl-6-carboxy-L-lysine + D-alanine in the cytosol. Muramoyltetrapeptide carboxypeptidase, encoded by EC042_1243.
- Nα,Nε-diacetyl-lysyl-D-alanyl-D-alanine + H2O <=> Nα,Nε-diacetyl-lysyl-D-alanine + D-alanine in the cytosol. Penicillin-binding protein 6B precursor, encoded by (EC042_0930) or (EC042_0667) or (EC042_2255).
- L-alanyl-γ-D-glutamyl-L-lysyl-D-alanyl-D-alanine + H2O <=> L-alanyl-γ-D-glutamyl-L-lysyl-D-alanine + D-alanine in the cytosol. Penicillin-binding protein 6B precursor, encoded by (EC042_0930) or (EC042_0667) or (EC042_2255).
- N-acetyl-muramoyl-(L-alanyl-γ-D-glutamyl-L-lysyl-D-alanyl-D-alanine) + H2O <=> N-acetyl-muramoyl-(L-alanyl-γ-D-glutamyl-L-lysyl-D-alanine) + D-alanine in the cytosol. Penicillin-binding protein 6B precursor, encoded by (EC042_0930) or (EC042_0667) or (EC042_2255).
- UDP-N-acetyl-α-D-muramoyl-L-alanyl-γ-D-glutamyl-meso-2,6-diaminopimeloyl-D-alanyl-D-alanine + H2O => UDP-N-acetylmuramoyl-L-alanyl-γ-D-glutamyl-meso-2,6-diaminopimeloyl-D-alanine + D-alanine in the cytosol. Penicillin-binding protein 6B precursor, encoded by (EC042_0930) or (EC042_0667) or (EC042_2255).
- a protein + H2O => 2 a peptide + 2 H+ in the cytosol. Tail-specific protease precursor, encoded by EC042_1995.
- H2O + a protein => 2 a peptide + 2 H+ in the cytosol. Protease do precursor, encoded by EC042_0161.
- a protein + H2O => 2 a peptide + 2 H+ in the cytosol. ATP-dependent protease La, encoded by (EC042_1040) or (EC042_0477).
- an oligopeptide + H2O => 2 a peptide in the cytosol. Protease II, encoded by EC042_2010.
- H2O + a protein => 2 a peptide in the cytosol. Small protein A, encoded by (EC042_1042) or (EC042_2816).
- H2O + repressor LexA => cleaved repressor LexA in the cytosol. LexA repressor, encoded by EC042_4412.
- a peptide with a leader sequence + H2O => a peptide + a leader sequence in the cytosol. Signal peptidase I, encoded by EC042_2772.
- a protein + ATP + 2 H2O => 2 a peptide + ADP + phosphate + 3 H+ in the cytosol. ATP-dependent Clp protease, encoded by (EC042_0475) or (EC042_0476) or (EC042_0974).
- a peptidoglycan + H2O => ditrans,octacis-undecaprenyldiphospho-N-acetyl-(N-acetylglucosaminyl)muramate + a peptidoglycan pentapeptide in the cytosol. N-acetylmuramoyl-L-alanine amidase amiC precursor, encoded by (EC042_2643) or (EC042_0959) or (EC042_3013) or (EC042_4642).
- a protein + H2O => 2 a peptide + 2 H+ in the cytosol. Protease III precursor, encoded by EC042_3017.
- a O-sialoglycoprotein + H2O => 2 a peptide + 2 H+ in the cytosol. Probable O-sialoglycoprotein endopeptidase, encoded by EC042_3358.
- H2O + an oligopeptide => 2 a peptide in the cytosol. Oligopeptidase A, encoded by EC042_3781.
- H2O + an N-formyl-L-methionylaminoacyl-tRNA => a L-methionylaminoacyl-tRNA + formate + H+ in the cytosol. Peptide deformylase, encoded by EC042_3563.
- formate + a ribonucleoside triphosphate + H+ => a 2'-deoxyribonucleoside 5'-triphosphate + CO2 + H2O in the cytosol. Anaerobic ribonucleoside-triphosphate reductase, encoded by EC042_4716.
- formate + an electron-transfer quinone + H+ => CO2 + an electron-transfer quinol in the cytosol. Formate dehydrogenase-N, encoded by (EC042_1607) or (EC042_1608).
- 2 an electron-transfer quinol [cytosol] + dioxygen [cytosol] + 5 H+ [cytosol] => 2 an electron-transfer quinone [cytosol] + 5 H+ [extracellular] + 2 H2O [cytosol]. Cytochrome O ubiquinol oxidase protein cyoD, encoded by EC042_0467.
- an electron-transfer quinone + NAD(P)H + H+ => an electron-transfer quinol + NAD(P)+ in the cytosol. Quinone oxidoreductase, encoded by EC042_4419.
- 2 an electron-transfer quinol [cytosol] + 4 H+ [cytosol] + dioxygen [cytosol] => 2 an electron-transfer quinone [cytosol] + 4 H+ [extracellular] + 2 H2O [cytosol]. Cytochrome BD-II oxidase, encoded by (EC042_1064) or (EC042_1063).
- an electron-transfer quinone + choline => an electron-transfer quinol + betaine aldehyde in the cytosol. Choline dehydrogenase, encoded by EC042_0344.
- a [protein] N-terminal-formyl-L-methionine + H2O => an N-terminal L-methionyl-[protein] + formate in the cytosol. Peptide deformylase, encoded by EC042_3563.
- H2O + P1,P4-bis(5'-adenosyl) tetraphosphate => 2 H+ + 2 ADP in the cytosol. Bis(5'-nucleosyl)-tetraphosphatase, symmetrical, encoded by EC042_0053.
- Cd2+ [cytosol] + ATP [cytosol] + H2O [cytosol] => Cd2+ [extracellular] + ADP [cytosol] + phosphate [cytosol] + H+ [cytosol]. Lead, cadmium, zinc and mercury transporting ATPase, encoded by EC042_3730.
- a Coα-[α-(5,6-dimethylbenzimidazolyl)]-cobamide [extracellular] + H2O [cytosol] + ATP [cytosol] => a Coα-[α-(5,6-dimethylbenzimidazolyl)]-cobamide [cytosol] + phosphate [cytosol] + ADP [cytosol]. Vitamin B12 transport ATP-binding protein btuD, encoded by EC042_1876.
- (2S,3S)-2,3-dihydroxy-5-oxohexanedioate => pyruvate + tartronate semialdehyde in the cytosol. 2-dehydro-3-deoxyglucarate aldolase, encoded by EC042_3416.
- hydroxypyruvate <=> tartronate semialdehyde in the cytosol. Hydroxypyruvate isomerase, encoded by EC042_0552.
- H2O + 1-aminocyclopropane-1-carboxylate => ammonium + 2-oxobutanoate in the cytosol. Putative 1-aminocyclopropane-1-carboxylate deaminase, encoded by EC042_2080.
- 2,3-diaminopropanoate + H2O => 2 ammonium + pyruvate in the cytosol. Putative diaminopropionate ammonia-lyase, encoded by EC042_3082.
- a protein with incorrect disulfide bonds => a protein with correct disulfide bonds in the cytosol. Putative disulfide isomerase, encoded by (EC042_3331) or (EC042_0643) or (EC042_3330).
- a double stranded DNA + ATP => a negatively supercoiled DNA + ADP + phosphate in the cytosol. DNA topoisomerase III, encoded by (EC042_1929) or (EC042_4055) or (EC042_1399) or (EC042_2471).
- a negatively supercoiled DNA => a relaxed DNA in the cytosol. DNA topoisomerase I, encoded by (EC042_1929) or (EC042_3307) or (EC042_3321) or (EC042_1399).
- D-cellobiose 6'-phosphate + H2O => D-glucopyranose 6-phosphate + D-glucopyranose in the cytosol. 6-phospho-beta-glucosidase bglA, encoded by (EC042_3113) or (EC042_1899).
- α-glucose 1,6-bisphosphate + a phosphoglucomutase <=> D-glucopyranose 6-phosphate + a phosphorylated phosphoglucomutase in the cytosol. Phosphoglucomutase, encoded by EC042_0716.
- a phosphorylated phosphoglucomutase + α-D-glucopyranose 1-phosphate <=> α-glucose 1,6-bisphosphate + a phosphoglucomutase in the cytosol. Phosphoglucomutase, encoded by EC042_0716.
- D-glucopyranose <=> keto-D-fructose in the cytosol. glucose isomerase, encoded by EC042_3871.
- D-glucopyranose + maltopentaose <=> maltotetraose + maltose in the cytosol. 4-alpha-glucanotransferase, encoded by EC042_3677.
- maltohexaose + D-glucopyranose <=> maltopentaose + maltose in the cytosol. 4-alpha-glucanotransferase, encoded by EC042_3677.
- maltopentaose + H2O => maltotetraose + D-glucopyranose in the cytosol. Maltodextrin glucosidase, encoded by EC042_0435.
- ATP [cytosol] + cob(I)alamin [extracellular] + H2O [cytosol] => ADP [cytosol] + phosphate [cytosol] + cob(I)alamin [cytosol] + H+ [cytosol]. Vitamin B12 transport ATP-binding protein btuD, encoded by EC042_1876.
- H2O + an acetyl ester => an alcohol + acetate + H+ in the cytosol. Acetyl esterase, encoded by EC042_0514.
- a 2,3,4-saturated fatty acyl CoA + acetate => a 2,3,4-saturated fatty acid + acetyl-CoA in the cytosol. Acetate CoA-transferase, encoded by (EC042_2462) or (EC042_2463).
- pentanoyl-CoA + acetate => pentanoate + acetyl-CoA in the cytosol. pentanoyl-CoA:acetate CoA-transferase, encoded by (EC042_2462) or (EC042_2463).
- H2O + an acyl phosphate => phosphate + a carboxylate + H+ in the cytosol. Putative acylphosphatase, encoded by EC042_1054.
- ATP => cyclic-AMP + diphosphate in the cytosol. Adenylate cyclase, encoded by EC042_4181.
- an ADP-sugar + H2O => AMP + an α-D-aldose 1-phosphate + 2 H+ in the cytosol. ADP compounds hydrolase nudE, encoded by EC042_3658.
- a phosphate monoester + H2O => an alcohol + phosphate in the cytosol. Alkaline phosphatase precursor, encoded by EC042_0416.
- a monocarboxylic acid amide + H2O => a monocarboxylate + ammonium in the cytosol. Putative amidase, encoded by EC042_0661.
- H2O + an N-modified aminoacyl-[tRNA] => an N-modified amino acid + H+ + an uncharged tRNA in the cytosol. Peptidyl-tRNA hydrolase, encoded by EC042_1261.
- H2O + a β-lactam => a substituted β-amino acid + H+ in the cytosol. Beta-lactamase precursor, encoded by EC042_4626.
- a CDP-diacylglycerol + H2O => a 1,2-diacyl-sn-glycerol 3-phosphate + CMP + 2 H+ in the cytosol. CDP-diacylglycerol pyrophosphatase, encoded by EC042_4292.
- citrate => oxaloacetate + acetate in the cytosol. Citrate lyase, encoded by (EC042_0652) or (EC042_0653).
- H2O + a ribonucleoside 2',3'-cyclic phosphate => a ribonucleoside 3'-phosphate + H+ in the cytosol. Putative conserved protein, encoded by EC042_4694.
- cytidine + GTP => H+ + CMP + GDP in the cytosol. Uridine kinase, encoded by EC042_2304.
- hydrogen peroxide + 2 a reduced c-type cytochrome + 2 H+ => 2 H2O + 2 an oxidized c-type cytochrome in the cytosol. Probable cytochrome C peroxidase, encoded by EC042_3813.
- (2E,4Z)-deca-2,4-dienoyl-CoA + NADPH + H+ => (2E)-dec-2-enoyl-CoA + NADP+ in the cytosol. 2,4-dienoyl-CoA reductase (NADPH), encoded by EC042_3374.
- an amino acid + a 5-L-glutamyl-[peptide] => an α-(5-L-glutamyl)-amino acid + a peptide + 2 H+ in the cytosol. Gamma-glutamyltranspeptidase precursor, encoded by EC042_3708.
- XMP + ammonium + ATP => GMP + AMP + diphosphate + 2 H+ in the cytosol. GMP synthase (glutamine-hydrolyzing), encoded by EC042_2708.
- GMP + NADPH + 2 H+ => NADP+ + IMP + ammonium in the cytosol. GMP reductase, encoded by EC042_0103.
- ATP + a [glutamine-synthetase]-L-tyrosine => a [glutamine synthetase]-O4-(5'-adenylyl)-L-tyrosine + diphosphate in the cytosol. Glutamate-ammonia-ligase adenylyltransferase, encoded by EC042_3346.
- a D-hexose + ATP => D-hexose 6-phosphate + ADP + H+ in the cytosol. Glucokinase, encoded by EC042_2607.
- L-allo-threonine <=> glycine + acetaldehyde in the cytosol. Low-specificity L-threonine aldolase, encoded by EC042_0962.